1003201.3 (emmamglass/ProbioticsAndWomensHealth): Fatty acid biosynthesis
Organism: Rickettsia typhi str. TH1527
38 reactions and 6 genes.
The model file names no subsystems; reactions are grouped by the subsystem or pathway that their identifiers have in BiGG, VMH, KEGG or MetaCyc, so a group may be only a fragment of its pathway.
Gene identifiers with a prefix, such as rty:RT0007, appear to be sequence matches in KEGG and can belong to other species.

1. Fatty-Acid Synthase, EC 2.3.1.85, 2.3.1.86, 4.2.1.58
   (R)-3-Hydroxyoctanoyl-[acyl-carrier protein] <-> (2E)-Octenoyl-[acp] + H2O  (cytosol)
   Genes: rty:RT0007

2. Enoyl-[Acyl-Carrier-Protein] Reductase (Nadph) (N-C8:0), EC 1.3.1.10, 1.3.1.39, 2.3.1.85
   NADPH + H+ + (2E)-Octenoyl-[acp] <-> NADP + Octanoyl-ACP  (cytosol)
   Genes: rty:RT0353

3. Trans Oct-2-Enoyl-[Acp] Reductase, EC 1.3.1.9, 2.3.1.86
   NAD + Octanoyl-ACP <-> NADH + H+ + (2E)-Octenoyl-[acp]  (cytosol)
   Genes: rty:RT0353

4. 3-oxo-decanoyl-[acyl-carrier protein] synthase, EC 2.3.1.179, 2.3.1.180, 2.3.1.41
   Octanoyl-ACP + Malonyl-acyl-carrierprotein- <-> CO2 + 3-oxodecanoyl-acp + ACP  (cytosol)
   Genes: rty:RT0750

5. (3R)-3-Hydroxydecanoyl-[acyl-carrier-protein]:NADP+ oxidoreductase, EC 1.1.1.100, 2.3.1.85, 2.3.1.86
   NADP + (R)-3-Hydroxydecanoyl-[acyl-carrier protein] <-> 3-oxodecanoyl-acp + NADPH + H+  (cytosol)
   Genes: rty:RT0748

6. FabD, EC 2.3.1.39, 2.3.1.85, 2.3.1.86
   Malonyl-CoA + ACP + H+ <-> Malonyl-acyl-carrierprotein- + CoA  (cytosol)
   Genes: rty:RT0720

7. 3-oxo-hexanoyl-[acyl-carrier protein] synthase, EC 2.3.1.179, 2.3.1.180, 2.3.1.41
   Butyryl-ACP + Malonyl-acyl-carrierprotein- <-> CO2 + 3-Oxohexanoyl-[acp] + ACP  (cytosol)
   Genes: rty:RT0750

8. 3-Hydroxyhexanoyl-[Acyl-Carrier Protein] Reductase, EC 1.1.1.100, 2.3.1.85, 2.3.1.86
   NADP + D-3-Hydroxyhexanoyl-[acp] <-> 3-Oxohexanoyl-[acp] + NADPH  (cytosol)
   Genes: rty:RT0748

9. 3-oxoacyl-[acyl-carrier-protein] synthase, EC 2.3.1.179, 2.3.1.180, 2.3.1.41
   Myristoyl-ACP + Malonyl-acyl-carrierprotein- <-> CO2 + 3-oxohexadecanoyl-acp + ACP  (cytosol)
   Genes: rty:RT0750

10. (3R)-3-Hydroxypalmitoyl-[acyl-carrier-protein]:NADP+ oxidoreductase, EC 1.1.1.100, 2.3.1.85, 2.3.1.86
   NADP + 2 H+ + R-3-hydroxypalmitoyl-acyl-carrierprotein- <-> 3-oxohexadecanoyl-acp + NADPH  (cytosol)
   Genes: rty:RT0748

11. Beta-Ketoacyl-Acp Synthetase, EC 2.3.1.179, 2.3.1.180, 2.3.1.41
   Dodecanoyl-ACP + Malonyl-acyl-carrierprotein- <-> CO2 + 3-oxotetradecanoyl-acp + ACP  (cytosol)
   Genes: rty:RT0750

12. 3-Oxo-Meristoyl-[Acyl-Carrier Protein] Reductase, EC 1.1.1.100, 2.3.1.85, 2.3.1.86
   NADP + HMA <-> 3-oxotetradecanoyl-acp + NADPH  (cytosol)
   Genes: rty:RT0748

13. 3-oxo-octanoyl-[acyl-carrier protein] synthase, EC 2.3.1.179, 2.3.1.180, 2.3.1.41
   H+ + Hexanoyl-ACP + Malonyl-acyl-carrierprotein- <-> CO2 + 3-oxooctanoyl-acp + ACP  (cytosol)
   Genes: rty:RT0750

14. (3R)-3-Hydroxyoctanoyl-[acyl-carrier-protein]:NADP+ oxidoreductase, EC 1.1.1.100, 2.3.1.85, 2.3.1.86
   NADP + (R)-3-Hydroxyoctanoyl-[acyl-carrier protein] <-> 3-oxooctanoyl-acp + NADPH + H+  (cytosol)
   Genes: rty:RT0748

15. Acetoacetyl-[Acyl-Carrier Protein] Synthase, EC 2.3.1.179, 2.3.1.180, 2.3.1.41
   Acetyl-ACP + Malonyl-acyl-carrierprotein- <-> CO2 + Acetoacetyl-ACP + ACP  (cytosol)
   Genes: rty:RT0750

16. (3R)-3-Hydroxybutanoyl-[acyl-carrier protein]:NADP+ oxidoreductase, EC 1.1.1.100, 2.3.1.85, 2.3.1.86
   NADP + (R)-3-Hydroxybutanoyl-[acyl-carrier protein] <-> Acetoacetyl-ACP + NADPH  (cytosol)
   Genes: rty:RT0748

17. 3-oxo-dodecanoyl-[acyl-carrier protein] synthase, EC 2.3.1.179, 2.3.1.180, 2.3.1.41
   Decanoyl-ACP + Malonyl-acyl-carrierprotein- <-> CO2 + 3-oxododecanoyl-acp + ACP  (cytosol)
   Genes: rty:RT0750

18. 3-Oxo-Dodecanoyl-[Acyl-Carrier Protein] Reductase, EC 1.1.1.100, 2.3.1.85, 2.3.1.86
   NADP + D-3-Hydroxydodecanoyl-[acp] <-> 3-oxododecanoyl-acp + NADPH  (cytosol)
   Genes: rty:RT0748

19. 3-Oxoacyl-[Acyl-Carrier-Protein] Synthase Homolog, EC 2.3.1.-, 2.3.1.179, 2.3.1.41
   H+ + hexadecanoyl-acp + Malonyl-acyl-carrierprotein- <-> 3-Oxostearoyl-[acp] + CO2 + ACP  (cytosol)
   Genes: rty:RT0750

20. Fatty-Acid Synthase, EC 2.3.1.85, 2.3.1.86, 4.2.1.58
   D-3-Hydroxyhexanoyl-[acp] <-> (2E)-Hexenoyl-[acp] + H2O  (cytosol)
   Genes: rty:RT0007

21. Enoyl-[Acyl-Carrier-Protein] Reductase (Nadph) (N-C6:0), EC 1.3.1.10, 1.3.1.39, 2.3.1.85
   NADPH + H+ + (2E)-Hexenoyl-[acp] <-> Hexanoyl-ACP + NADP  (cytosol)
   Genes: rty:RT0353

22. Trans Hex-2-Enoyl-[Acp]-Reductase, EC 1.3.1.9, 2.3.1.86
   NAD + Hexanoyl-ACP <-> NADH + H+ + (2E)-Hexenoyl-[acp]  (cytosol)
   Genes: rty:RT0353

23. Fatty-Acid Synthase, EC 2.3.1.85, 2.3.1.86, 4.2.1.58
   (R)-3-Hydroxydecanoyl-[acyl-carrier protein] <-> (2E)-Decenoyl-[acp] + H2O + H+  (cytosol)
   Genes: rty:RT0007

24. 2enoyl-acp reductase (c10:0), EC 1.3.1.9, 2.3.1.86
   Decanoyl-ACP + NAD <-> NADH + 2 H+ + (2E)-Decenoyl-[acp]  (cytosol)
   Genes: rty:RT0353

25. Enoyl-[Acyl-Carrier-Protein] Reductase (Nadph) (N-C10:0), EC 1.3.1.10, 2.3.1.85
   NADPH + 2 H+ + (2E)-Decenoyl-[acp] <-> NADP + Decanoyl-ACP  (cytosol)
   Genes: rty:RT0353

26. Crotonoyl-[Acyl-Carrier-Protein] Hydratase, EC 4.2.1.58
   (R)-3-Hydroxybutanoyl-[acyl-carrier protein] <-> But-2-enoyl-[acyl-carrier protein] + H2O  (cytosol)
   Genes: rty:RT0007

27. 2enoyl-acp reductase (c4:0), EC 1.3.1.9, 2.3.1.86
   Butyryl-ACP + NAD <-> NADH + 2 H+ + But-2-enoyl-[acyl-carrier protein]  (cytosol)
   Genes: rty:RT0353

28. Enoyl-[Acyl-Carrier-Protein] Reductase (Nadph) (N-C4:0), EC 1.3.1.10
   NADPH + 2 H+ + But-2-enoyl-[acyl-carrier protein] <-> NADP + Butyryl-ACP  (cytosol)
   Genes: rty:RT0353

29. Fatty-Acid Synthase, EC 2.3.1.85, 2.3.1.86, 4.2.1.58
   D-3-Hydroxydodecanoyl-[acp] <-> (2E)-Dodecenoyl-[acp] + H2O  (cytosol)
   Genes: rty:RT0007

30. Trans Dodec-2-Enoyl-[Acp] Reductase, EC 1.3.1.9, 2.3.1.86
   NAD + Dodecanoyl-ACP <-> NADH + 2 H+ + (2E)-Dodecenoyl-[acp]  (cytosol)
   Genes: rty:RT0353

31. Enoyl-[Acyl-Carrier-Protein] Reductase (Nadph) (N-C12:0), EC 1.3.1.10, 1.3.1.39, 2.3.1.85
   NADPH + 2 H+ + (2E)-Dodecenoyl-[acp] <-> NADP + Dodecanoyl-ACP  (cytosol)
   Genes: rty:RT0353

32. Fatty-Acid Synthase, EC 2.3.1.85, 2.3.1.86, 4.2.1.59
   HMA <-> (2E)-Tetradecenoyl-[acp] + H2O  (cytosol)
   Genes: rty:RT0007

33. C-acyltransferase(decarboxylating, oxoacyl- and enoyl-reducing), EC 1.3.1.9, 2.3.1.86
   Myristoyl-ACP + NAD <-> NADH + 2 H+ + (2E)-Tetradecenoyl-[acp]  (cytosol)
   Genes: rty:RT0353

34. C-acyltransferase(decarboxylating, oxoacyl- and enoyl-reducing and, EC 1.3.1.10, 2.3.1.85
   NADP + Myristoyl-ACP <-> NADPH + 2 H+ + (2E)-Tetradecenoyl-[acp]  (cytosol)
   Genes: rty:RT0353

35. Fatty-Acid Synthase, EC 2.3.1.85, 2.3.1.86, 4.2.1.61
   R-3-hydroxypalmitoyl-acyl-carrierprotein- + 2 H+ <-> (2E)-Hexadecenoyl-[acp] + H2O  (cytosol)
   Genes: rty:RT0007

36. Hexadecanoyl-[Acyl-Carrier Protein:Malonyl-Coa, EC 1.3.1.10, 2.3.1.85
   NADPH + H+ + (2E)-Hexadecenoyl-[acp] <-> hexadecanoyl-acp + NADP  (cytosol)
   Genes: rty:RT0353

37. 2enoyl-acp reductase (c16:0), EC 1.3.1.9, 2.3.1.86
   NAD + hexadecanoyl-acp <-> NADH + H+ + (2E)-Hexadecenoyl-[acp]  (cytosol)
   Genes: rty:RT0353

38. Acyl-Coenzyme A Ligase, EC 6.2.1.3
   Palmitate + ATP + CoA -> Palmitoyl-CoA + PPi + AMP + H+  (cytosol)
   Genes: ful:C4N20_00865

Genes: rty:RT0007, rty:RT0748, rty:RT0720, ful:C4N20_00865, rty:RT0353, rty:RT0750